Microbial metabolism in diverse environments - Klebsiella pneumoniae 30684/NJST258_2 (part 3 of 3)
KEGG pathway kps01120
Organism: Klebsiella pneumoniae 30684/NJST258_2 (Prokaryotes > Bacteria > Enterobacteria > Klebsiella)
Projected from a reference pathway through KEGG orthologs, so not all of it need apply to this organism.

## Further reactions
O-Phospho-L-serine <=> L-Serine. O-Phospho-L-serine + H2O <=> L-Serine + Orthophosphate (R00582, EC 3.1.3.3). Catalysed by phosphoserine phosphatase: KPNJ2_04711.
(R)-Lactate <=> Pyruvate. (R)-Lactate + NAD+ <=> Pyruvate + NADH + H+ (R00704, EC 1.1.1.28). Catalysed by D-lactate dehydrogenase (quinone): KPNJ2_01756; D-lactate dehydrogenase: KPNJ2_03042.
Ethanol <=> Acetaldehyde. Ethanol + NADP+ <=> Acetaldehyde + NADPH + H+ (R00746, EC 1.1.1.2). Catalysed by alcohol/geraniol dehydrogenase (NADP+): KPNJ2_04872; alcohol dehydrogenase (NADP+): KPNJ2_00090.
Ethanol <=> Acetaldehyde. Ethanol + NAD+ <=> Acetaldehyde + NADH + H+ (R00754, EC 1.1.1.1). Catalysed by alcohol dehydrogenase: KPNJ2_05347; S-(hydroxymethyl)glutathione dehydrogenase / alcohol dehydrogenase: KPNJ2_02475, KPNJ2_05585; alcohol dehydrogenase: KPNJ2_01519; acetaldehyde dehydrogenase / alcohol dehydrogenase: KPNJ2_02208; alcohol dehydrogenase, propanol-preferring: KPNJ2_02581.
D-Fructose 1-phosphate <=> Glycerone phosphate. D-Fructose 1-phosphate <=> Glycerone phosphate + D-Glyceraldehyde (R02568, EC 4.1.2.13). Catalysed by fructose-bisphosphate aldolase, class II: KPNJ2_00915, KPNJ2_04300, KPNJ2_05358; fructose-bisphosphate aldolase, class I: KPNJ2_01777.
D-Glucose 1-phosphate <=> alpha-D-Glucose. D-Glucose 1-phosphate + H2O <=> alpha-D-Glucose + Orthophosphate (R00947, EC 3.1.3.10). Catalysed by glucose-1-phosphatase: KPNJ2_03490; glucose-1-phosphatase: KPNJ2_05377.
alpha-D-Glucose <=> beta-D-Glucose (R01602, EC 5.1.3.3). Catalysed by aldose 1-epimerase: KPNJ2_03810.
beta-D-Glucose <=> beta-D-Glucose 6-phosphate. ATP + beta-D-Glucose <=> ADP + beta-D-Glucose 6-phosphate (R01600, EC 2.7.1.2). Catalysed by glucokinase: KPNJ2_01567.
alpha-D-Glucose <=> alpha-D-Glucose 6-phosphate. ATP + alpha-D-Glucose <=> ADP + alpha-D-Glucose 6-phosphate (R01786, EC 2.7.1.2). Catalysed by glucokinase: KPNJ2_01567.
D-Glucose 1-phosphate <=> alpha-D-Glucose 6-phosphate (R00959, EC 5.4.2.2). Catalysed by phosphoglucomutase: KPNJ2_03859.
Butanal <=> Butanoyl-CoA. Butanal + CoA + NAD+ <=> Butanoyl-CoA + NADH + H+ (R01172, EC 1.2.1.10). Catalysed by acetaldehyde dehydrogenase / alcohol dehydrogenase: KPNJ2_02208; acetaldehyde dehydrogenase: KPNJ2_02304.
myo-Inositol <=> 2,4,6/3,5-Pentahydroxycyclohexanone. myo-Inositol + NAD+ <=> 2,4,6/3,5-Pentahydroxycyclohexanone + NADH + H+ (R01183, EC 1.1.1.18). Catalysed by myo-inositol 2-dehydrogenase / D-chiro-inositol 1-dehydrogenase: KPNJ2_04128, KPNJ2_04880.
2,4,6/3,5-Pentahydroxycyclohexanone <=> 3D-3,5/4-Trihydroxycyclohexane-1,2-dione. 2,4,6/3,5-Pentahydroxycyclohexanone <=> 3D-3,5/4-Trihydroxycyclohexane-1,2-dione + H2O (R02782, EC 4.2.1.44). Catalysed by inosose dehydratase: KPNJ2_02644, KPNJ2_04131, KPNJ2_04878.
3D-3,5/4-Trihydroxycyclohexane-1,2-dione <=> 5-Deoxy-D-glucuronate. 3D-3,5/4-Trihydroxycyclohexane-1,2-dione + H2O <=> 5-Deoxy-D-glucuronate (R08603, EC 3.7.1.22). Catalysed by 3D-(3,5/4)-trihydroxycyclohexane-1,2-dione acylhydrolase (decyclizing): KPNJ2_04881.
5-Deoxy-D-glucuronate <=> 2-Deoxy-5-keto-D-gluconic acid (R08503, EC 5.3.1.30). Catalysed by 5-deoxy-glucuronate isomerase: KPNJ2_04891.
2-Deoxy-5-keto-D-gluconic acid <=> 2-Deoxy-5-keto-D-gluconic acid 6-phosphate. 2-Deoxy-5-keto-D-gluconic acid + ATP <=> 2-Deoxy-5-keto-D-gluconic acid 6-phosphate + ADP (R05661, EC 2.7.1.92). Catalysed by 5-dehydro-2-deoxygluconokinase: KPNJ2_04882.
Benzoyl phosphate <=> Benzoate. Benzoyl phosphate + H2O <=> Benzoate + Orthophosphate (R01421, EC 3.6.1.7). Catalysed by acylphosphatase: KPNJ2_03515.
D-Glucuronate <=> D-Fructuronate (R01482, EC 5.3.1.12). Catalysed by glucuronate isomerase: KPNJ2_00681.
Pyridoxine <=> Pyridoxal. Pyridoxine + NADP+ <=> Pyridoxal + NADPH + H+ (R01708, EC 1.1.1.65). Catalysed by pyridoxine 4-dehydrogenase: KPNJ2_01001.
Pyridoxamine <=> Pyridoxal. Pyridoxamine + H2O + Oxygen <=> Pyridoxal + Ammonia + Hydrogen peroxide (R01710, EC 1.4.3.5). Catalysed by pyridoxamine 5'-phosphate oxidase: KPNJ2_02450.
Pyridoxine <=> Pyridoxal. Pyridoxine + Oxygen <=> Pyridoxal + Hydrogen peroxide (R01711, EC 1.4.3.5). Catalysed by pyridoxamine 5'-phosphate oxidase: KPNJ2_02450.
L-Homoserine <=> O-Phospho-L-homoserine. ATP + L-Homoserine <=> ADP + O-Phospho-L-homoserine (R01771, EC 2.7.1.39). Catalysed by homoserine kinase: KPNJ2_04693.
O-Phospho-L-homoserine <=> L-Threonine. O-Phospho-L-homoserine + H2O <=> L-Threonine + Orthophosphate (R01466, EC 4.2.3.1). Catalysed by threonine synthase: KPNJ2_04692.
L-Threonine <=> Glycine. L-Threonine <=> Glycine + Acetaldehyde (R00751, EC 4.1.2.48). Catalysed by threonine aldolase: KPNJ2_03610.
L-Homoserine <=> L-Aspartate 4-semialdehyde. L-Homoserine + NAD+ <=> L-Aspartate 4-semialdehyde + NADH + H+ (R01773, EC 1.1.1.3). Catalysed by bifunctional aspartokinase / homoserine dehydrogenase 1: KPNJ2_04694; bifunctional aspartokinase / homoserine dehydrogenase 2: KPNJ2_05317.
L-Homoserine <=> L-Aspartate 4-semialdehyde. L-Homoserine + NADP+ <=> L-Aspartate 4-semialdehyde + NADPH + H+ (R01775, EC 1.1.1.3). Catalysed by bifunctional aspartokinase / homoserine dehydrogenase 1: KPNJ2_04694; bifunctional aspartokinase / homoserine dehydrogenase 2: KPNJ2_05317.
L-Homoserine <=> O-Succinyl-L-homoserine. Succinyl-CoA + L-Homoserine <=> CoA + O-Succinyl-L-homoserine (R01777, EC 2.3.1.46). Catalysed by homoserine O-succinyltransferase/O-acetyltransferase: KPNJ2_05199.
Pectin <=> Pectate. Pectin + n H2O <=> n Methanol + Pectate (R02362, EC 3.1.1.11). Catalysed by pectinesterase: KPNJ2_03785.
4-(4-Deoxy-alpha-D-gluc-4-enuronosyl)-D-galacturonate <=> 5-Dehydro-4-deoxy-D-glucuronate. 4-(4-Deoxy-alpha-D-gluc-4-enuronosyl)-D-galacturonate <=> 2 5-Dehydro-4-deoxy-D-glucuronate (R04382, EC 4.2.2.6). Catalysed by oligogalacturonide lyase: KPNJ2_01007.
L-Rhamnose <=> L-Rhamnulose (R02437, EC 5.3.1.14). Catalysed by L-rhamnose isomerase: KPNJ2_05341.
L-Rhamnulose <=> L-Rhamnulose 1-phosphate. ATP + L-Rhamnulose <=> ADP + L-Rhamnulose 1-phosphate (R03014, EC 2.7.1.5). Catalysed by rhamnulokinase: KPNJ2_05340.
L-Rhamnulose 1-phosphate <=> (S)-Lactaldehyde + Glycerone phosphate. L-Rhamnulose 1-phosphate <=> Glycerone phosphate + (S)-Lactaldehyde (R02263, EC 4.1.2.19). Catalysed by rhamnulose-1-phosphate aldolase: KPNJ2_05342.
(S)-Lactaldehyde <=> (S)-Lactate. (S)-Lactaldehyde + NAD+ + H2O <=> (S)-Lactate + NADH + H+ (R01446, EC 1.2.1.22). Catalysed by lactaldehyde dehydrogenase / glycolaldehyde dehydrogenase: KPNJ2_02993.
(S)-Lactate <=> Pyruvate. (S)-Lactate + NAD+ <=> Pyruvate + NADH + H+ (R00703, EC 1.1.1.27). Catalysed by L-lactate dehydrogenase: KPNJ2_02835.
L-Rhamnonate <=> 2-Dehydro-3-deoxy-L-rhamnonate. L-Rhamnonate <=> 2-Dehydro-3-deoxy-L-rhamnonate + H2O (R03774, EC 4.2.1.90). Catalysed by L-rhamnonate dehydratase: KPNJ2_01663.
2-Dehydro-3-deoxy-L-rhamnonate <=> (S)-Lactaldehyde. 2-Dehydro-3-deoxy-L-rhamnonate <=> (S)-Lactaldehyde + Pyruvate (R02261, EC 4.1.2.53). Catalysed by 2-dehydro-3-deoxy-L-rhamnonate aldolase: KPNJ2_01666.
D-Mannonate <=> D-Fructuronate. D-Mannonate + NAD+ <=> D-Fructuronate + NADH + H+ (R02454, EC 1.1.1.57). Catalysed by fructuronate reductase: KPNJ2_02887.
4-Hydroxyphenylacetate <=> 3,4-Dihydroxyphenylacetate. 4-Hydroxyphenylacetate + Oxygen + NADH + H+ <=> 3,4-Dihydroxyphenylacetate + NAD+ + H2O (R02698, EC 1.14.14.9). Catalysed by 4-hydroxyphenylacetate 3-monooxygenase: KPNJ2_04780; flavin reductase (NADH): KPNJ2_04781.
N-Succinyl-LL-2,6-diaminoheptanedioate <=> LL-2,6-Diaminoheptanedioate. N-Succinyl-LL-2,6-diaminoheptanedioate + H2O <=> Succinate + LL-2,6-Diaminoheptanedioate (R02734, EC 3.5.1.18). Catalysed by succinyl-diaminopimelate desuccinylase: KPNJ2_01500, KPNJ2_02716.
LL-2,6-Diaminoheptanedioate <=> meso-2,6-Diaminoheptanedioate (R02735, EC 5.1.1.7). Catalysed by diaminopimelate epimerase: KPNJ2_05244.
meso-2,6-Diaminoheptanedioate <=> L-Lysine. meso-2,6-Diaminoheptanedioate <=> L-Lysine + CO2 (R00451, EC 4.1.1.20). Catalysed by diaminopimelate decarboxylase: KPNJ2_01022.
Oxamate + Carbamoyl phosphate <=> Oxalureate. Carbamoyl phosphate + Oxamate <=> Orthophosphate + Oxalureate (R02937, EC 2.1.3.5). Catalysed by oxamate carbamoyltransferase: KPNJ2_02676.
L-Fucose <=> L-Fuculose (R03163, EC 5.3.1.25, 5.3.1.3). Catalysed by L-fucose/D-arabinose isomerase: KPNJ2_01107.
L-Fuculose <=> L-Fuculose 1-phosphate. ATP + L-Fuculose <=> ADP + L-Fuculose 1-phosphate (R03241, EC 2.7.1.51). Catalysed by L-fuculokinase: KPNJ2_01106.
L-Fuculose 1-phosphate <=> (S)-Lactaldehyde + Glycerone phosphate. L-Fuculose 1-phosphate <=> Glycerone phosphate + (S)-Lactaldehyde (R02262, EC 4.1.2.17). Catalysed by L-fuculose-phosphate aldolase: KPNJ2_01112.
D-Fructose <=> D-Fructose 1-phosphate. Protein N(pi)-phospho-L-histidine + D-Fructose <=> Protein histidine + D-Fructose 1-phosphate (R03232, EC 2.7.1.202). Catalysed by fructose PTS system EIIA component: KPNJ2_02706; fructose PTS system EIIB component: KPNJ2_02708; fructose PTS system EIIBC or EIIC component: KPNJ2_00645, KPNJ2_01725, KPNJ2_02709.
2-Carboxy-2,5-dihydro-5-oxofuran-2-acetate <=> 3-Carboxy-cis,cis-muconate (R03307, EC 5.5.1.2). Catalysed by 3-carboxy-cis,cis-muconate cycloisomerase: KPNJ2_02942.
2-Carboxy-2,5-dihydro-5-oxofuran-2-acetate <=> 2-Oxo-2,3-dihydrofuran-5-acetate. 2-Carboxy-2,5-dihydro-5-oxofuran-2-acetate <=> 2-Oxo-2,3-dihydrofuran-5-acetate + CO2 (R03470, EC 4.1.1.44). Catalysed by 4-carboxymuconolactone decarboxylase: KPNJ2_00955, KPNJ2_02819, KPNJ2_02940, KPNJ2_05314.
D-Allulose 6-phosphate <=> D-Fructose 6-phosphate (R09031, EC 5.1.3.-). Catalysed by D-allulose-6-phosphate 3-epimerase: KPNJ2_02705, KPNJ2_02755.
Geraniol <=> Geranial. Geraniol + NADP+ <=> Geranial + NADPH + H+ (R03581, EC 1.1.1.183). Catalysed by alcohol/geraniol dehydrogenase (NADP+): KPNJ2_04872.
7-Methyl-3-oxo-6-octenoyl-CoA <=> 5-Methylhex-4-enoyl-CoA + Acetyl-CoA. 7-Methyl-3-oxo-6-octenoyl-CoA + CoA <=> 5-Methylhex-4-enoyl-CoA + Acetyl-CoA (R08091, EC 2.3.1.16). Catalysed by acetyl-CoA acyltransferase: KPNJ2_01583, KPNJ2_05211.
(2E)-5-Methylhexa-2,4-dienoyl-CoA <=> 3-Hydroxy-5-methylhex-4-enoyl-CoA. (2E)-5-Methylhexa-2,4-dienoyl-CoA + H2O <=> 3-Hydroxy-5-methylhex-4-enoyl-CoA (R08093, EC 4.2.1.17). Catalysed by enoyl-CoA hydratase: KPNJ2_03023; 3-hydroxyacyl-CoA dehydrogenase / enoyl-CoA hydratase / 3-hydroxybutyryl-CoA epimerase: KPNJ2_01584; 3-hydroxyacyl-CoA dehydrogenase / enoyl-CoA hydratase / 3-hydroxybutyryl-CoA epimerase / enoyl-CoA isomerase: KPNJ2_05210.
3-Hydroxy-5-methylhex-4-enoyl-CoA <=> 5-Methyl-3-oxo-4-hexenoyl-CoA. 3-Hydroxy-5-methylhex-4-enoyl-CoA + NAD+ <=> 5-Methyl-3-oxo-4-hexenoyl-CoA + NADH + H+ (R08094, EC 1.1.1.35). Catalysed by 3-hydroxyacyl-CoA dehydrogenase / enoyl-CoA hydratase / 3-hydroxybutyryl-CoA epimerase: KPNJ2_01584; 3-hydroxyacyl-CoA dehydrogenase / enoyl-CoA hydratase / 3-hydroxybutyryl-CoA epimerase / enoyl-CoA isomerase: KPNJ2_05210.
5-Methyl-3-oxo-4-hexenoyl-CoA <=> 3-Methylcrotonyl-CoA. 5-Methyl-3-oxo-4-hexenoyl-CoA + CoA <=> 3-Methylcrotonyl-CoA + Acetyl-CoA (R08095, EC 2.3.1.16). Catalysed by acetyl-CoA acyltransferase: KPNJ2_01583, KPNJ2_05211.
2-Aminoethylphosphonate <=> Phosphonoacetaldehyde. 2-Aminoethylphosphonate + Pyruvate <=> Phosphonoacetaldehyde + L-Alanine (R04152, EC 2.6.1.37). Catalysed by 2-aminoethylphosphonate-pyruvate transaminase: KPNJ2_00046.
O-Phospho-L-serine <=> 3-Phosphonooxypyruvate. O-Phospho-L-serine + 2-Oxoglutarate <=> 3-Phosphonooxypyruvate + L-Glutamate (R04173, EC 2.6.1.52). Catalysed by phosphoserine aminotransferase: KPNJ2_03576.
2,3,4,5-Tetrahydrodipicolinate <=> (2S,4S)-4-Hydroxy-2,3,4,5-tetrahydrodipicolinate. 2,3,4,5-Tetrahydrodipicolinate + NAD+ + H2O <=> (2S,4S)-4-Hydroxy-2,3,4,5-tetrahydrodipicolinate + NADH + H+ (R04198, EC 1.17.1.8). Catalysed by 4-hydroxy-tetrahydrodipicolinate reductase: KPNJ2_04656.
2,3,4,5-Tetrahydrodipicolinate <=> (2S,4S)-4-Hydroxy-2,3,4,5-tetrahydrodipicolinate. 2,3,4,5-Tetrahydrodipicolinate + NADP+ + H2O <=> (2S,4S)-4-Hydroxy-2,3,4,5-tetrahydrodipicolinate + NADPH + H+ (R04199, EC 1.17.1.8). Catalysed by 4-hydroxy-tetrahydrodipicolinate reductase: KPNJ2_04656.
3-Chloro-cis,cis-muconate <=> Protoanemonin. 3-Chloro-cis,cis-muconate <=> Protoanemonin + Hydrochloric acid + CO2 (R05390, EC 5.5.1.1). Catalysed by muconate cycloisomerase: KPNJ2_02557.
Protoanemonin <=> cis-Acetylacrylate. Protoanemonin + H2O <=> cis-Acetylacrylate (R05510, EC 3.1.1.45). Catalysed by carboxymethylenebutenolidase: KPNJ2_00787, KPNJ2_05225.
2,3,4,5-Tetrahydrodipicolinate <=> N-Succinyl-2-L-amino-6-oxoheptanedioate. Succinyl-CoA + 2,3,4,5-Tetrahydrodipicolinate + H2O <=> CoA + N-Succinyl-2-L-amino-6-oxoheptanedioate (R04365, EC 2.3.1.117). Catalysed by 2,3,4,5-tetrahydropyridine-2,6-dicarboxylate N-succinyltransferase: KPNJ2_04493.
N-Succinyl-LL-2,6-diaminoheptanedioate <=> N-Succinyl-2-L-amino-6-oxoheptanedioate. N-Succinyl-LL-2,6-diaminoheptanedioate + 2-Oxoglutarate <=> N-Succinyl-2-L-amino-6-oxoheptanedioate + L-Glutamate (R04475, EC 2.6.1.17). Catalysed by acetylornithine/N-succinyldiaminopimelate aminotransferase: KPNJ2_00393.
(1E,3E)-4-Hydroxybuta-1,3-diene-1,2,4-tricarboxylate <=> (1E)-4-Oxobut-1-ene-1,2,4-tricarboxylate. (1E)-4-Oxobut-1-ene-1,2,4-tricarboxylate <=> (1E,3E)-4-Hydroxybuta-1,3-diene-1,2,4-tricarboxylate (R07839, EC 5.3.2.8). Catalysed by 4-oxalomesaconate tautomerase: KPNJ2_00064.
cis-4-Carboxymethylenebut-2-en-4-olide <=> 2-Maleylacetate. cis-4-Carboxymethylenebut-2-en-4-olide + H2O <=> 2-Maleylacetate (R03893, EC 3.1.1.45). Catalysed by carboxymethylenebutenolidase: KPNJ2_00787, KPNJ2_05225.
4-Methylmuconolactone <=> 3-Methyl-cis,cis-hexadienedioate (R05300, EC 5.5.1.1). Catalysed by muconate cycloisomerase: KPNJ2_02557.
trans-3-Chloro-2-propene-1-ol <=> trans-3-Chloroallyl aldehyde. trans-3-Chloro-2-propene-1-ol + NAD+ <=> trans-3-Chloroallyl aldehyde + NADH + H+ (R05233, EC 1.1.1.1). Catalysed by alcohol dehydrogenase: KPNJ2_05347; S-(hydroxymethyl)glutathione dehydrogenase / alcohol dehydrogenase: KPNJ2_02475, KPNJ2_05585; acetaldehyde dehydrogenase / alcohol dehydrogenase: KPNJ2_02208; alcohol dehydrogenase, propanol-preferring: KPNJ2_02581.
cis-3-Chloro-2-propene-1-ol <=> cis-3-Chloroallyl aldehyde. cis-3-Chloro-2-propene-1-ol + NAD+ <=> cis-3-Chloroallyl aldehyde + NADH + H+ (R05234, EC 1.1.1.1). Catalysed by alcohol dehydrogenase: KPNJ2_05347; S-(hydroxymethyl)glutathione dehydrogenase / alcohol dehydrogenase: KPNJ2_02475, KPNJ2_05585; acetaldehyde dehydrogenase / alcohol dehydrogenase: KPNJ2_02208; alcohol dehydrogenase, propanol-preferring: KPNJ2_02581.
Phenylacetaldehyde <=> Phenylacetic acid. Phenylacetaldehyde + NAD+ + H2O <=> Phenylacetic acid + NADH + H+ (R02536, EC 1.2.1.39). Catalysed by phenylacetaldehyde dehydrogenase: KPNJ2_03034, KPNJ2_04086.
Benzoylacetyl-CoA <=> Benzoyl-CoA. Benzoylacetyl-CoA + CoA <=> Benzoyl-CoA + Acetyl-CoA (R05506, EC 2.3.1.16). Catalysed by acetyl-CoA acyltransferase: KPNJ2_01583, KPNJ2_05211.
3-(2,3-Dihydroxyphenyl)propanoate <=> 2-Hydroxy-6-oxonona-2,4-diene-1,9-dioate. 3-(2,3-Dihydroxyphenyl)propanoate + Oxygen <=> 2-Hydroxy-6-oxonona-2,4-diene-1,9-dioate (R04376, EC 1.13.11.16). Catalysed by 2,3-dihydroxyphenylpropionate 1,2-dioxygenase: KPNJ2_02301.
3-(3-Hydroxyphenyl)propanoic acid <=> 3-(2,3-Dihydroxyphenyl)propanoate. 3-(3-Hydroxyphenyl)propanoic acid + Oxygen + NADH + H+ <=> 3-(2,3-Dihydroxyphenyl)propanoate + H2O + NAD+ (R06786, EC 1.14.13.127). Catalysed by 3-(3-hydroxy-phenyl)propionate hydroxylase: KPNJ2_02300.
Phenylpropanoate <=> cis-3-(Carboxy-ethyl)-3,5-cyclo-hexadiene-1,2-diol. Phenylpropanoate + Oxygen + NADH + H+ <=> cis-3-(Carboxy-ethyl)-3,5-cyclo-hexadiene-1,2-diol + NAD+ (R06782, EC 1.14.12.19). Catalysed by 3-phenylpropionate/trans-cinnamate dioxygenase ferredoxin reductase component: KPNJ2_00902.
4-Chlorocatechol <=> 3-Chloro-cis,cis-muconate. 4-Chlorocatechol + Oxygen <=> 3-Chloro-cis,cis-muconate (R04258, EC 1.13.11.1). Catalysed by catechol 1,2-dioxygenase: KPNJ2_02559.
Lactoyl-CoA <=> (S)-Lactate. Lactoyl-CoA + Acetate <=> (S)-Lactate + Acetyl-CoA (R05508, EC 2.8.3.1). Catalysed by propionate CoA-transferase: KPNJ2_02760.
cis-2-Chloro-4-carboxymethylenebut-2-en-1,4-olide <=> 2-Chloromaleylacetate. cis-2-Chloro-4-carboxymethylenebut-2-en-1,4-olide + H2O <=> 2-Chloromaleylacetate (R05511, EC 3.1.1.45). Catalysed by carboxymethylenebutenolidase: KPNJ2_00787, KPNJ2_05225.
trans-4-Carboxymethylenebut-2-en-4-olide <=> 2-Maleylacetate. trans-4-Carboxymethylenebut-2-en-4-olide + H2O <=> 2-Maleylacetate (R06838, EC 3.1.1.45). Catalysed by carboxymethylenebutenolidase: KPNJ2_00787, KPNJ2_05225.
D-Mannonate <=> 2-Dehydro-3-deoxy-D-gluconate. D-Mannonate <=> 2-Dehydro-3-deoxy-D-gluconate + H2O (R05606, EC 4.2.1.8). Catalysed by mannonate dehydratase: KPNJ2_00569, KPNJ2_01717.
2,5-Dichloro-carboxymethylenebut-2-en-4-olide <=> 2,5-Dichloro-4-oxohex-2-enedioate. 2,5-Dichloro-carboxymethylenebut-2-en-4-olide + H2O <=> 2,5-Dichloro-4-oxohex-2-enedioate (R06835, EC 3.1.1.45). Catalysed by carboxymethylenebutenolidase: KPNJ2_00787, KPNJ2_05225.
1-Hydroxymethylnaphthalene <=> 1-Naphthaldehyde. 1-Hydroxymethylnaphthalene + NAD+ <=> 1-Naphthaldehyde + NADH + H+ (R06917, EC 1.1.1.1). Catalysed by alcohol dehydrogenase: KPNJ2_05347; S-(hydroxymethyl)glutathione dehydrogenase / alcohol dehydrogenase: KPNJ2_02475, KPNJ2_05585; acetaldehyde dehydrogenase / alcohol dehydrogenase: KPNJ2_02208; alcohol dehydrogenase, propanol-preferring: KPNJ2_02581.
(2-Naphthyl)methanol <=> 2-Naphthaldehyde. (2-Naphthyl)methanol + NAD+ <=> 2-Naphthaldehyde + NADH + H+ (R06927, EC 1.1.1.1). Catalysed by alcohol dehydrogenase: KPNJ2_05347; S-(hydroxymethyl)glutathione dehydrogenase / alcohol dehydrogenase: KPNJ2_02475, KPNJ2_05585; acetaldehyde dehydrogenase / alcohol dehydrogenase: KPNJ2_02208; alcohol dehydrogenase, propanol-preferring: KPNJ2_02581.
Trinitrotoluene <=> 4-Hydroxylamino-2,6-dinitrotoluene. Trinitrotoluene + 2 NADPH + 2 H+ <=> 4-Hydroxylamino-2,6-dinitrotoluene + 2 NADP+ + H2O (R08014, EC 1.-.-.-). Catalysed by nitroreductase / dihydropteridine reductase: KPNJ2_04055; N-ethylmaleimide reductase: KPNJ2_02436.
Trinitrotoluene <=> 4-Hydroxylamino-2,6-dinitrotoluene. Trinitrotoluene + 2 NADH + 2 H+ <=> 4-Hydroxylamino-2,6-dinitrotoluene + 2 NAD+ + H2O (R08017, EC 1.-.-.-). Catalysed by nitroreductase / dihydropteridine reductase: KPNJ2_04055; N-ethylmaleimide reductase: KPNJ2_02436.
Trinitrotoluene <=> 2-Hydroxylamino-4,6-dinitrotoluene. Trinitrotoluene + 2 NADH + 2 H+ <=> 2-Hydroxylamino-4,6-dinitrotoluene + 2 NAD+ + H2O (R08042, EC 1.-.-.-). Catalysed by nitroreductase / dihydropteridine reductase: KPNJ2_04055; N-ethylmaleimide reductase: KPNJ2_02436.
Nerol <=> cis-Citral. Nerol + NADP+ <=> cis-Citral + NADPH + H+ (R08083, EC 1.1.1.183). Catalysed by alcohol/geraniol dehydrogenase (NADP+): KPNJ2_04872.
2-Fluorobenzoate <=> 2-Fluorocyclohexadiene-cis,cis-1,2-diol-1-carboxylate. 2-Fluorobenzoate + NADH + H+ + Oxygen <=> 2-Fluorocyclohexadiene-cis,cis-1,2-diol-1-carboxylate + NAD+ (R08100, EC 1.14.12.10). Catalysed by benzoate/toluate 1,2-dioxygenase subunit alpha: KPNJ2_02560; benzoate/toluate 1,2-dioxygenase subunit beta: KPNJ2_02561; benzoate/toluate 1,2-dioxygenase reductase component: KPNJ2_02562.
2-Fluorobenzoate <=> 6-Fluorocyclohexadiene-cis,cis-1,2-diol-1-carboxylate. 2-Fluorobenzoate + NADH + H+ + Oxygen <=> 6-Fluorocyclohexadiene-cis,cis-1,2-diol-1-carboxylate + NAD+ (R08101, EC 1.14.12.10). Catalysed by benzoate/toluate 1,2-dioxygenase subunit alpha: KPNJ2_02560; benzoate/toluate 1,2-dioxygenase subunit beta: KPNJ2_02561; benzoate/toluate 1,2-dioxygenase reductase component: KPNJ2_02562.
3-Fluorocatechol <=> 2-Fluoro-cis,cis-muconate. 3-Fluorocatechol + Oxygen <=> 2-Fluoro-cis,cis-muconate (R08114, EC 1.13.11.1). Catalysed by catechol 1,2-dioxygenase: KPNJ2_02559.
5-Fluoromuconolactone <=> 2-Maleylacetate. 5-Fluoromuconolactone + H2O <=> 2-Maleylacetate + Hydrofluoric acid (R08120, EC 3.1.1.45). Catalysed by carboxymethylenebutenolidase: KPNJ2_00787, KPNJ2_05225.
4-Fluorocatechol <=> 3-Fluoro-cis,cis-muconate. 4-Fluorocatechol + Oxygen <=> 3-Fluoro-cis,cis-muconate (R08115, EC 1.13.11.1). Catalysed by catechol 1,2-dioxygenase: KPNJ2_02559.
3-Fluoro-cis,cis-muconate <=> 4-Fluoromuconolactone (R08116, EC 5.5.1.1). Catalysed by muconate cycloisomerase: KPNJ2_02557.
4-Fluoromuconolactone <=> 2-Maleylacetate. 4-Fluoromuconolactone + H2O <=> 2-Maleylacetate + Hydrofluoric acid (R08121, EC 3.1.1.45). Catalysed by carboxymethylenebutenolidase: KPNJ2_00787, KPNJ2_05225.
3-Fluorobenzoate <=> 3-Fluorocyclohexadiene-cis,cis-1,2-diol-1-carboxylate. 3-Fluorobenzoate + NADH + Oxygen + H+ <=> 3-Fluorocyclohexadiene-cis,cis-1,2-diol-1-carboxylate + NAD+ (R08108, EC 1.14.12.10). Catalysed by benzoate/toluate 1,2-dioxygenase subunit alpha: KPNJ2_02560; benzoate/toluate 1,2-dioxygenase subunit beta: KPNJ2_02561; benzoate/toluate 1,2-dioxygenase reductase component: KPNJ2_02562.
3-Fluorocyclohexadiene-cis,cis-1,2-diol-1-carboxylate <=> 3-Fluorocatechol. 3-Fluorocyclohexadiene-cis,cis-1,2-diol-1-carboxylate + NAD+ <=> 3-Fluorocatechol + NADH + CO2 + H+ (R08111, EC 1.3.1.25). Catalysed by dihydroxycyclohexadiene carboxylate dehydrogenase: KPNJ2_02563.
3-Fluorobenzoate <=> 5-Fluorocyclohexadiene-cis,cis-1,2-diol-1-carboxylate. 3-Fluorobenzoate + NADH + H+ + Oxygen <=> 5-Fluorocyclohexadiene-cis,cis-1,2-diol-1-carboxylate + NAD+ (R08109, EC 1.14.12.10). Catalysed by benzoate/toluate 1,2-dioxygenase subunit alpha: KPNJ2_02560; benzoate/toluate 1,2-dioxygenase subunit beta: KPNJ2_02561; benzoate/toluate 1,2-dioxygenase reductase component: KPNJ2_02562.
5-Fluorocyclohexadiene-cis,cis-1,2-diol-1-carboxylate <=> 4-Fluorocatechol. 5-Fluorocyclohexadiene-cis,cis-1,2-diol-1-carboxylate + NAD+ <=> 4-Fluorocatechol + NADH + CO2 + H+ (R08112, EC 1.3.1.25). Catalysed by dihydroxycyclohexadiene carboxylate dehydrogenase: KPNJ2_02563.
4-Fluorobenzoate <=> 4-Fluorocyclohexadiene-cis,cis-1,2-diol-1-carboxylate. 4-Fluorobenzoate + NADH + H+ + Oxygen <=> 4-Fluorocyclohexadiene-cis,cis-1,2-diol-1-carboxylate + NAD+ (R08110, EC 1.14.12.10). Catalysed by benzoate/toluate 1,2-dioxygenase subunit alpha: KPNJ2_02560; benzoate/toluate 1,2-dioxygenase subunit beta: KPNJ2_02561; benzoate/toluate 1,2-dioxygenase reductase component: KPNJ2_02562.
4-Fluorocyclohexadiene-cis,cis-1,2-diol-1-carboxylate <=> 4-Fluorocatechol. 4-Fluorocyclohexadiene-cis,cis-1,2-diol-1-carboxylate + NAD+ <=> 4-Fluorocatechol + NADH + CO2 + H+ (R08113, EC 1.3.1.25). Catalysed by dihydroxycyclohexadiene carboxylate dehydrogenase: KPNJ2_02563.
Tetrachlorocatechol <=> Tetrachloro-cis,cis-muconate. Tetrachlorocatechol + Oxygen <=> Tetrachloro-cis,cis-muconate (R09134, EC 1.13.11.1). Catalysed by catechol 1,2-dioxygenase: KPNJ2_02559.
2,3,5-Trichlorodienelactone <=> 2,3,5-Trichloromaleylacetate. 2,3,5-Trichlorodienelactone + H2O <=> 2,3,5-Trichloromaleylacetate (R09136, EC 3.1.1.45). Catalysed by carboxymethylenebutenolidase: KPNJ2_00787, KPNJ2_05225.
3-Chloro-2-methyldienelactone <=> 3-Chloro-2-methylmaleylacetate. 3-Chloro-2-methyldienelactone + H2O <=> 3-Chloro-2-methylmaleylacetate (R09220, EC 3.1.1.45). Catalysed by carboxymethylenebutenolidase: KPNJ2_00787, KPNJ2_05225.
2-Chloro-5-methyl-cis-dienelactone <=> 2-Chloro-5-methylmaleylacetate. 2-Chloro-5-methyl-cis-dienelactone + H2O <=> 2-Chloro-5-methylmaleylacetate (R09222, EC 3.1.1.45). Catalysed by carboxymethylenebutenolidase: KPNJ2_00787, KPNJ2_05225.
Gallate <=> 1,2,3-Trihydroxybenzene. Gallate <=> 1,2,3-Trihydroxybenzene + CO2 (R03247, EC 4.1.1.59). Catalysed by gallate decarboxylase subunit C: KPNJ2_03358.
Gallate <=> (1E)-4-Oxobut-1-ene-1,2,4-tricarboxylate. Gallate + Oxygen <=> (1E)-4-Oxobut-1-ene-1,2,4-tricarboxylate (R09565, EC 1.13.11.57). Catalysed by gallate dioxygenase: KPNJ2_00060.
Ethanol <=> Acetaldehyde. Ethanol + Ubiquinone <=> Acetaldehyde + Ubiquinol (R09479, EC 1.1.5.5). Catalysed by alcohol dehydrogenase (quinone), cytochrome c subunit: KPNJ2_02343.
1D-chiro-Inositol <=> 1-Keto-D-chiro-inositol. 1D-chiro-Inositol + NAD+ <=> 1-Keto-D-chiro-inositol + NADH + H+ (R09951, EC 1.1.1.369). Catalysed by myo-inositol 2-dehydrogenase / D-chiro-inositol 1-dehydrogenase: KPNJ2_04128, KPNJ2_04880.
1-Keto-D-chiro-inositol <=> 2,4,6/3,5-Pentahydroxycyclohexanone (R09952, EC 5.3.99.11). Catalysed by 2-keto-myo-inositol isomerase: KPNJ2_04893.
Methanesulfonic acid <=> Sulfite. Methanesulfonic acid + Reduced FMN + Oxygen <=> FMN + Sulfite + H2O + Formaldehyde (R10206, EC 1.14.14.34, 1.14.14.5). Catalysed by FMN reductase: KPNJ2_03541; alkanesulfonate monooxygenase: KPNJ2_01117, KPNJ2_02311, KPNJ2_03543.
Oxamate <=> Ammonia + Oxalate. Oxamate + H2O <=> Oxalate + Ammonia (R11617, EC 3.5.1.126). Catalysed by oxamate amidohydrolase: KPNJ2_02678.
3,24-Dioxocholest-4-en-26-oyl-CoA <=> 3-Oxochol-4-en-24-oyl-CoA. 3,24-Dioxocholest-4-en-26-oyl-CoA + CoA <=> 3-Oxochol-4-en-24-oyl-CoA + Propanoyl-CoA (R13467, EC 2.3.1.16). Catalysed by acetyl-CoA acyltransferase: KPNJ2_01583, KPNJ2_05211.
3,22-Dioxochol-4-en-24-oyl-CoA <=> 3-Oxopregnene-20-carboxyl-CoA. 3,22-Dioxochol-4-en-24-oyl-CoA + CoA <=> 3-Oxopregnene-20-carboxyl-CoA + Acetyl-CoA (R13471, EC 2.3.1.16). Catalysed by acetyl-CoA acyltransferase: KPNJ2_01583, KPNJ2_05211.
3-[(3aS,4S,5R,7aS)-5-Hydroxy-7a-methyl-1-oxooctahydro-1H-inden-4-yl]-3-oxopropanoyl-CoA <=> (3aS,4S,5R,7aS)-5-Hydroxy-7a-methyl-1-oxooctahydro-1H-indene-4-carboxyl-CoA + Acetyl-CoA. 3-[(3aS,4S,5R,7aS)-5-Hydroxy-7a-methyl-1-oxooctahydro-1H-inden-4-yl]-3-oxopropanoyl-CoA + CoA <=> (3aS,4S,5R,7aS)-5-Hydroxy-7a-methyl-1-oxooctahydro-1H-indene-4-carboxyl-CoA + Acetyl-CoA (R13479, EC 2.3.1.16). Catalysed by acetyl-CoA acyltransferase: KPNJ2_01583, KPNJ2_05211.
9-Carboxy-6-methyl-3,7-dioxononanoyl-CoA <=> 7-Carboxy-4-methyl-5-oxoheptanoyl-CoA. 9-Carboxy-6-methyl-3,7-dioxononanoyl-CoA + CoA <=> 7-Carboxy-4-methyl-5-oxoheptanoyl-CoA + Acetyl-CoA (R13483, EC 2.3.1.16). Catalysed by acetyl-CoA acyltransferase: KPNJ2_01583, KPNJ2_05211.

## Other genes on the map
KPNJ2_01105: L-fucose mutarotase [K02431; EC 5.1.3.29]
KPNJ2_01449: Ferredoxin, 2Fe-2s [K04755]
KPNJ2_01020: Pectin degradation protein KDGF [K26933; EC 4.2.99.25]

## Modules complete in this genome
Pentose phosphate pathway (Pentose phosphate cycle) (M00004)
Pentose phosphate pathway, oxidative phase, glucose-6P => ribulose-5P (M00006)
Pentose phosphate pathway, non-oxidative phase, fructose-6P => ribose-5P (M00007)
Entner-Doudoroff pathway, glucose-6P => glyceraldehyde-3P + pyruvate (M00008)
Assimilatory sulfate reduction, sulfate => H2S (M00176)
Homoprotocatechuate degradation, homoprotocatechuate => 2-oxohept-3-enedioate (M00533)
Trans-cinnamate degradation, trans-cinnamate => acetyl-CoA (M00545)
Ascorbate degradation, ascorbate => D-xylulose-5P (M00550)
Assimilatory nitrate reduction, nitrate => ammonia (M00531)
Dissimilatory nitrate reduction, nitrate => ammonia (M00530)
Benzoate degradation, benzoate => catechol / methylbenzoate => methylcatechol (M00551)
Catechol ortho-cleavage, catechol => 3-oxoadipate (M00568)
Galacturonate degradation, bacteria, galacturonate => pyruvate + glyceraldehyde-3P (M00631)
Phosphate acetyltransferase-acetate kinase pathway, acetyl-CoA => acetate (M00579)
CAM (Crassulacean acid metabolism), dark (M00168)
Phenylacetate degradation, phenylaxetate => acetyl-CoA/succinyl-CoA (M00878)
Lysine degradation, bacteria, L-lysine => succinate (M00956)
